One subsystem of ectocyc (bioasp/meneco), a genome-scale metabolic model of an organism or community that the file does not name: 8 reactions.
The model file names no subsystems; reactions are grouped by the subsystem or pathway that their identifiers have in BiGG, VMH, KEGG or MetaCyc, so a group may be only a fragment of its pathway.

- 4alpha-carboxy-5alpha-cholesta-8,24-dien-3beta-ol: C28H43O3 + NAD(P)+: <-> 5alpha-cholesta-8,24-dien-3-one: C27H42O + NAD(P)H: + CO2: CO2 in the CCO-CYTOSOL. RXN66-318, no gene assigned.
- 4alpha-carboxy-4beta-methyl-5alpha-cholesta-8,24-dien-3beta-ol: C29H45O3 + NAD(P)+: <-> 3-keto-4-methylzymosterol: C28H44O + NAD(P)H: + CO2: CO2 in the CCO-CYTOSOL. rxn07325, no gene assigned.
- (R)-mevalonate: C6H11O4 + ATP: C10H12N5O13P3 -> H+: H + mevalonate-5-phosphate: C6H10O7P + ADP: C10H12N5O10P2 in the CCO-CYTOSOL. ATP:(R)-mevalonate 5-phosphotransferase, no gene assigned.
- mevalonate-5-phosphate: C6H10O7P + ATP: C10H12N5O13P3 -> mevalonate-diphosphate: C6H10O10P2 + ADP: C10H12N5O10P2 in the CCO-CYTOSOL. ATP:(R)-5-phosphomevalonate phosphotransferase, no gene assigned.
- mevalonate-diphosphate: C6H10O10P2 + ATP: C10H12N5O13P3 -> isopentenyl diphosphate: C5H9O7P2 + CO2: CO2 + ADP: C10H12N5O10P2 + phosphate: HO4P in the CCO-CYTOSOL. ATP:(R)-5-diphosphomevalonate carboxy-lyase (dehydrating), no gene assigned.
- squalene: C30H50 + oxygen: O2 + NADPH: C21H26N7O17P3 + H+: H -> (3S)-2,3-epoxy-2,3-dihydrosqualene: C30H50O + H2O: H2O + NADP+: C21H25N7O17P3 in the CCO-CYTOSOL. Squalene,hydrogen-donor:oxygen oxidoreductase (2,3-epoxidizing), no gene assigned.
- lanosterol: C30H50O + 3 oxygen: O2 + 3 NADPH: C21H26N7O17P3 + 2 H+: H <-> 4,4-dimethyl-5-alpha-cholesta-8,14,24-trien-3-beta-ol: C29H46O + formate: CHO2 + 3 NADP+: C21H25N7O17P3 + 4 H2O: H2O in the CCO-CYTOSOL. Lanosterol,NADPH:oxygen oxidoreductase (14-methyl cleaving), no gene assigned.
- acetoacetyl-CoA: C25H36N7O18P3S + H2O: H2O + acetyl-CoA: C23H34N7O17P3S -> H+: H + coenzyme A: C21H32N7O16P3S + (S)-3-hydroxy-3-methylglutaryl-CoA: C27H39N7O20P3S in the CCO-CYTOSOL. (S)-3-Hydroxy-3-methylglutaryl-CoA acetoacetyl-CoA-lyase, no gene assigned.

Subsystem: superpathway of ergosterol biosynthesis I